bin26.mdl (vicru93/Community-scale-metabolic-modelling-in-AD), a genome-scale metabolic model of an organism or community that the file does not name: subsystems with one or two reactions
The model file names no subsystems; reactions are grouped by the subsystem or pathway that their identifiers have in BiGG, VMH, KEGG or MetaCyc, so a group may be only a fragment of its pathway.

1. aminopeptidase, EC 3.4.13.18
   H2O + gly-asp-L ⇌ Glycine + L-Aspartate  (cytosol)
   Genes: bin26.fa_assembly.RAST.CDS.776 and bin26.fa_assembly.RAST.CDS.776_mRNA
2. methionyl aminopeptidase
   H2O + gly-glu-L ⇌ L-Glutamate + Glycine  (cytosol)
   Genes: bin26.fa_assembly.RAST.CDS.776 and bin26.fa_assembly.RAST.CDS.776_mRNA
Subsystem: Amino Acid Metabolism

1. UDP-glucose:NAD+ 6-oxidoreductase, EC 1.1.1.22
   H2O + 2 NAD + UDP-glucose ⇌ 2 NADH + 3 H+ + UDPglucuronate  (cytosol)
   Genes: bin26.fa_assembly.RAST.CDS.1392_mRNA and bin26.fa_assembly.RAST.CDS.1392
Subsystem: Pentose and glucuronate interconversions

1. 2-phenylacetamide amidohydrolase, EC 3.5.1.4
   H2O + H+ + 2-Phenylacetamide ⇌ NH3 + PACT  (cytosol)
   Genes: bin26.fa_assembly.RAST.CDS.1941 and bin26.fa_assembly.RAST.CDS.1941_mRNA
2. L-Phenylalanine:2-oxoglutarate aminotransferase, EC 2.6.1.5, 2.6.1.57, 2.6.1.9, 2.6.1.58, 2.6.1.1
   2-Oxoglutarate + L-Phenylalanine ⇌ L-Glutamate + Phenylpyruvate  (cytosol)
   Genes: bin26.fa_assembly.RAST.CDS.1522 and bin26.fa_assembly.RAST.CDS.1188 and bin26.fa_assembly.RAST.CDS.1188_mRNA and bin26.fa_assembly.RAST.CDS.1522_mRNA
Subsystem: Phenylalanine metabolism

1. D-arabinose-5-phosphate aldose-ketose-isomerase, EC 5.3.1.13
   D-Arabinose5-phosphate ⇌ D-Ribulose5-phosphate  (cytosol)
   Genes: bin26.fa_assembly.RAST.CDS.370_mRNA and bin26.fa_assembly.RAST.CDS.370
Subsystem: superpathway of (Kdo)2-lipid A biosynthesis

1. ATP:acetate phosphotransferase, EC 2.7.2.15, 2.7.2.1
   ATP + Acetate ⇌ ADP + Acetylphosphate  (cytosol)
   Genes: bin26.fa_assembly.RAST.CDS.1292 and bin26.fa_assembly.RAST.CDS.1292_mRNA
2. acetyl-CoA:phosphate acetyltransferase, EC 2.3.1.8
   Phosphate + Acetyl-CoA ⇌ CoA + Acetylphosphate  (cytosol)
   Genes: bin26.fa_assembly.RAST.CDS.710 and bin26.fa_assembly.RAST.CDS.1853 and bin26.fa_assembly.RAST.CDS.1853_mRNA and bin26.fa_assembly.RAST.CDS.710_mRNA
Subsystem: Taurine and hypotaurine metabolism

1. ATP:L-selenomethione S-adenosyltransferase, EC 2.5.1.6
   H2O + ATP + Selenomethionine → Phosphate + PPi + H+ + Se-Adenosylselenomethionine  (cytosol)
   Genes: bin26.fa_assembly.RAST.CDS.1305 and bin26.fa_assembly.RAST.CDS.903_mRNA and bin26.fa_assembly.RAST.CDS.1305_mRNA and bin26.fa_assembly.RAST.CDS.903
Subsystem: Selenoamino acid metabolism

1. L-Aspartate-4-semialdehyde hydro-lyase (adding pyruvate and cyclizing), EC 4.2.1.52
   Pyruvate + L-Aspartate4-semialdehyde → 2 H2O + H+ + Dihydrodipicolinate  (cytosol)
   Genes: bin26.fa_assembly.RAST.CDS.423 and bin26.fa_assembly.RAST.CDS.423_mRNA
Subsystem: L-lysine biosynthesis I

1. Acylamide aminohydrolase, EC 3.5.1.4
   H2O + Benzamide → NH3 + Benzoate  (cytosol)
   Genes: bin26.fa_assembly.RAST.CDS.1941 and bin26.fa_assembly.RAST.CDS.1941_mRNA
Subsystem: Aminobenzoate degradation

1. guanylate kinase (GMP:dATP)
   H+ + dATP + GMP ⇌ GDP + dADP  (cytosol)
   Genes: bin26.fa_assembly.RAST.CDS.1187 and bin26.fa_assembly.RAST.CDS.1187_mRNA
Subsystem: Purine and Pyrimidine Biosynthesis

1. murein D,D-carboxypeptidase (murein5p4p) (periplasm), EC 3.4.16.4
   H2O + two linked disacharide pentapeptide and tetrapeptide murein units (uncrosslinked, middle of chain) ⇌ D-Alanine + two linked disacharide tetrapeptide murein units (uncrosslinked, middle of chain)  (cytosol)
   Genes: bin26.fa_assembly.RAST.CDS.540_mRNA and bin26.fa_assembly.RAST.CDS.1167 and bin26.fa_assembly.RAST.CDS.1167_mRNA and bin26.fa_assembly.RAST.CDS.540
2. murein D,D-carboxypeptidase (murein5px4p) (periplasm), EC 3.4.16.4
   H2O + two disacharide linked murein units, pentapeptide crosslinked tetrapeptide (A2pm->D-ala) (middle of chain) ⇌ D-Alanine + two disacharide linked murein units, tetrapeptide corsslinked tetrapeptide (A2pm->D-ala) (middle of chain)  (cytosol)
   Genes: bin26.fa_assembly.RAST.CDS.540_mRNA and bin26.fa_assembly.RAST.CDS.1167 and bin26.fa_assembly.RAST.CDS.1167_mRNA and bin26.fa_assembly.RAST.CDS.540
Subsystem: Murein Biosynthesis

1. Biotin:CoA ligase (AMP-forming), EC 6.3.4.9, 6.3.4.15, 6.3.4.10, 6.2.1.11, 6.3.4.11
   ATP + BIOT → PPi + Biotinyl-5-AMP  (cytosol)
   Genes: bin26.fa_assembly.RAST.CDS.316
2. Biotinyl-5'-AMP:apo-[carboxylase] ligase (AMP-forming), EC 6.3.4.10, 6.3.4.9, 6.3.4.15, 6.3.4.11
   Biotinyl-5-AMP + Apo-[carboxylase] ⇌ AMP + H+ + Holo-[carboxylase]  (cytosol)
   Genes: bin26.fa_assembly.RAST.CDS.316
Subsystem: Biotin metabolism

1. Superoxide:superoxide oxidoreductase, EC 1.15.1.1
   O2 + H2O2 → 2 H+ + 2 O2-  (cytosol)
   Genes: bin26.fa_assembly.RAST.CDS.1418 and bin26.fa_assembly.RAST.CDS.1418_mRNA
Subsystem: superoxide radicals degradation

1. L-Lysine 2,3-aminomutase, EC 5.4.3.2
   L-Lysine ⇌ L-beta-Lysine  (cytosol)
   Genes: bin26.fa_assembly.RAST.CDS.165 and bin26.fa_assembly.RAST.CDS.165_mRNA
2. 6-Amino-2-oxohexanoate cyclation
   2-Oxo-6-aminocaproate → H2O + H+ + delta1-Piperideine-2-carboxylate  (cytosol)
Subsystem: Lysine degradation

1. NADH dehydrogenase (ubiquinone-8 & 3.5 protons), EC 1.6.5.3
   NADH [cytosol] + 4.5 H+ [cytosol] + Ubiquinone-8 [cytosol] → NAD [cytosol] + 3.5 H+ [extracellular space] + Ubiquinol-8 [cytosol]
   Genes: bin26.fa_assembly.RAST.CDS.1671 and bin26.fa_assembly.RAST.CDS.1671_mRNA
Subsystem: Oxidoreduction of electron transfer metabolites

1. aldehyde dehydrogenase (glyoxylate, NAD)
   H2O + NAD + Glyoxalate ⇌ NADH + 2 H+ + Oxalate  (cytosol)
   Genes: bin26.fa_assembly.RAST.CDS.1572 and bin26.fa_assembly.RAST.CDS.1572_mRNA
2. 2-Phosphoglycolate phosphohydrolase, EC 3.1.3.18
   H2O + 2-Phosphoglycolate → Phosphate + Glycolate  (cytosol)
   Genes: bin26.fa_assembly.RAST.CDS.236 and bin26.fa_assembly.RAST.CDS.1038 and bin26.fa_assembly.RAST.CDS.1038_mRNA and bin26.fa_assembly.RAST.CDS.236_mRNA
Subsystem: Glyoxylate and dicarboxylate metabolism

1. Farnesyl diphosphate:Isopentenyl diphosphate farnesyl cistransferase, EC 2.5.1.-
   Isopentenyldiphosphate + Farnesyldiphosphate → PPi + H+ + trans,trans,cis-Geranylgeranyl diphosphate  (cytosol)
   Genes: bin26.fa_assembly.RAST.CDS.562_mRNA and bin26.fa_assembly.RAST.CDS.562
Subsystem: rubber biosynthesis

1. O16 antigen polymerase (periplasm)
   2 O16 antigen undecaprenyl diphosphate ⇌ Bactoprenyl diphosphate + (O16 antigen)x2 undecaprenyl diphosphate  (cytosol)
   Genes: bin26.fa_assembly.RAST.CDS.1976 and bin26.fa_assembly.RAST.CDS.1976_mRNA
Subsystem: Lipopolysaccharide Biosynthesis / Recycling

1. heptosyltransferase II (LPS core synthesis), EC 2.-.-.-
   ADP-L-glycero-D-manno-heptose + heptosyl-kdo2-lipidA ⇌ ADP + heptosyl-heptosyl-kdo2-lipidA  (cytosol)
   Genes: (bin26.fa_assembly.RAST.CDS.1221 and bin26.fa_assembly.RAST.CDS.1221_mRNA and bin26.fa_assembly.RAST.CDS.81_mRNA and bin26.fa_assembly.RAST.CDS.81) or (bin26.fa_assembly.RAST.CDS.1221 and bin26.fa_assembly.RAST.CDS.81)
Subsystem: Lipid A-core biosynthesis (E. coli K-12)

1. Adenosine 3',5'-bisphosphate 3'-phosphohydrolase, EC 3.1.3.7
   H2O + Adenosine 3-5-bisphosphate → Phosphate + AMP  (cytosol)
   Genes: bin26.fa_assembly.RAST.CDS.161_mRNA and bin26.fa_assembly.RAST.CDS.161
Subsystem: Cysteine Metabolism

1. glutathione gamma-glutamylaminopeptidase, EC 3.4.19.13, 2.3.2.2
   H2O + GSH → L-Glutamate + Cys-Gly  (cytosol)
2. L-cysteinylglycine dipeptidase, EC 3.4.13.-, 3.4.11.23, 3.4.11.1, 3.4.13.18, 3.4.11.2
   H2O + Cys-Gly ⇌ Glycine + L-Cysteine  (cytosol)
   Genes: bin26.fa_assembly.RAST.CDS.1608_mRNA and bin26.fa_assembly.RAST.CDS.481_mRNA and bin26.fa_assembly.RAST.CDS.481 and bin26.fa_assembly.RAST.CDS.1608
Subsystem: Glutathione metabolism

1. 4-fumarylacetoacetate fumarylhydrolase, EC 3.7.1.2
   H+ + Fumarate + Acetoacetate ⇌ H2O + Fumarylacetoacetate  (cytosol)
   Genes: bin26.fa_assembly.RAST.CDS.1027 and bin26.fa_assembly.RAST.CDS.1027_mRNA
Subsystem: Tyrosine metabolism

1. citrate oxaloacetate-lyase (forming acetate from the pro-S carboxymethyl group of citrate), EC 4.1.3.6
   Citrate → Acetate + Oxaloacetate  (cytosol)
   Genes: (bin26.fa_assembly.RAST.CDS.184 and bin26.fa_assembly.RAST.CDS.185_mRNA and bin26.fa_assembly.RAST.CDS.185) or bin26.fa_assembly.RAST.CDS.184
Subsystem: Citric Acid Cycle

1. Acetoacetate:CoA ligase (AMP-forming), EC 6.2.1.16
   ATP + CoA + Acetoacetate → PPi + AMP + H+ + Acetoacetyl-CoA  (cytosol)
   Genes: bin26.fa_assembly.RAST.CDS.1303 and bin26.fa_assembly.RAST.CDS.1135_mRNA and bin26.fa_assembly.RAST.CDS.1135 and bin26.fa_assembly.RAST.CDS.1402_mRNA and bin26.fa_assembly.RAST.CDS.1304 and bin26.fa_assembly.RAST.CDS.1402 and bin26.fa_assembly.RAST.CDS.1303_mRNA and bin26.fa_assembly.RAST.CDS.1304_mRNA
Subsystem: Butanoate metabolism

1. L-methionine:thioredoxin-disulfide S-oxidoreductase [L-methionine (R)-S-oxide-forming], EC 1.8.4.14
   H2O + L-Methionine + trdox ⇌ trdrd + L-Methionine (R)-S-oxide  (cytosol)
   Genes: bin26.fa_assembly.RAST.CDS.815 and bin26.fa_assembly.RAST.CDS.815_mRNA
2. L-Serine hydro-lyase (adding homocysteine), EC 4.2.1.22
   L-Serine + Homocysteine → H2O + Cystathionine  (cytosol)
Subsystem: Methionine Metabolism

1. CTP:alpha-D-glucose-1-phosphate cytidylyltransferase, EC 2.7.7.33
   CTP + Glucose-1-phosphate → PPi + CDP-glucose  (cytosol)
   Genes: bin26.fa_assembly.RAST.CDS.502 and bin26.fa_assembly.RAST.CDS.502_mRNA
Subsystem: Starch and sucrose metabolism

1. Inorganic phosphate transporter, EC 2.A.20.-.-
   Phosphate [cytosol] + H+ [cytosol] → Phosphate [extracellular space] + H+ [extracellular space]
   Genes: bin26.fa_assembly.RAST.CDS.188 and bin26.fa_assembly.RAST.CDS.188_mRNA
2. acetaldehyde transport via diffusion (extracellular to periplasm)
   Acetaldehyde [cytosol] ⇌ Acetaldehyde [extracellular space]
Subsystem: Transport, Mitochondrial

1. dihydronicotinamide adenine dinucleotide-coenzyme Q reductase, EC 1.6.5.2, 1.6.5.3, 1.6.5.9
   NADH + H+ + Ubiquinone-8 → NAD + Ubiquinol-8  (cytosol)
   Genes: bin26.fa_assembly.RAST.CDS.1375_mRNA and bin26.fa_assembly.RAST.CDS.1375
Subsystem: aerobic respiration I (cytochrome c)

1. D-mannose-6-phosphate aldose-ketose-isomerase, EC 5.3.1.8
   D-mannose-6-phosphate ⇌ D-fructose-6-phosphate  (cytosol)
   Genes: bin26.fa_assembly.RAST.CDS.1131 and bin26.fa_assembly.RAST.CDS.1131_mRNA
Subsystem: Alternate Carbon Metabolism

1. adenosine 3',5'-bisphosphate,sulfite:oxidized-thioredoxin oxidoreductase (3'-phosphoadenosine-5'-phosphosulfate -forming), EC 1.8.4.8
   3-phosphoadenylylsulfate + trdrd → Adenosine 3-5-bisphosphate + H+ + Sulfite + trdox  (cytosol)
   Genes: bin26.fa_assembly.RAST.CDS.1373 and bin26.fa_assembly.RAST.CDS.976 and bin26.fa_assembly.RAST.CDS.672
Subsystem: Sulfur metabolism

1. acyl-coenzyme A ligase, EC 6.2.1.3
   ATP + CoA + ocdca → PPi + AMP + H+ + strcoa  (cytosol)
   Genes: bin26.fa_assembly.RAST.CDS.1303 and bin26.fa_assembly.RAST.CDS.1135_mRNA and bin26.fa_assembly.RAST.CDS.1135 and bin26.fa_assembly.RAST.CDS.1402_mRNA and bin26.fa_assembly.RAST.CDS.1304 and bin26.fa_assembly.RAST.CDS.1402 and bin26.fa_assembly.RAST.CDS.1303_mRNA and bin26.fa_assembly.RAST.CDS.1304_mRNA
2. acyl-coenzyme A ligase, EC 6.2.1.3
   ATP + CoA + Myristic acid → PPi + AMP + H+ + Myristoyl-CoA  (cytosol)
   Genes: bin26.fa_assembly.RAST.CDS.1303 and bin26.fa_assembly.RAST.CDS.1135_mRNA and bin26.fa_assembly.RAST.CDS.1135 and bin26.fa_assembly.RAST.CDS.1402_mRNA and bin26.fa_assembly.RAST.CDS.1304 and bin26.fa_assembly.RAST.CDS.1402 and bin26.fa_assembly.RAST.CDS.1303_mRNA and bin26.fa_assembly.RAST.CDS.1304_mRNA
Subsystem: long-chain fatty acid activation

1. AMID5, EC 3.5.1.4
   H2O + Acrylamide → NH3 + Acrylate  (cytosol)
   Genes: bin26.fa_assembly.RAST.CDS.1941 and bin26.fa_assembly.RAST.CDS.1941_mRNA
Subsystem: Styrene degradation

1. adenylate kinase (Inorganic triphosphate)
   AMP + Triphosphate ⇌ ADP + PPi  (cytosol)
   Genes: bin26.fa_assembly.RAST.CDS.513 and bin26.fa_assembly.RAST.CDS.513_mRNA
Subsystem: Nucleotide Metabolism

1. Acetamide amidohydrolase, EC 3.5.1.4
   H2O + Acetamide → NH3 + Acetate  (cytosol)
   Genes: bin26.fa_assembly.RAST.CDS.1941 and bin26.fa_assembly.RAST.CDS.1941_mRNA
Subsystem: Other Amino Acid Metabolism

1. acyl-[acyl-carrier-protein] synthetase  (n-C10:0), EC 6.2.1.20
   ATP + Decanoate + ACP → PPi + AMP + H+ + Decanoyl-ACP  (cytosol)
   Genes: bin26.fa_assembly.RAST.CDS.831 and bin26.fa_assembly.RAST.CDS.831_mRNA and bin26.fa_assembly.RAST.CDS.837_mRNA and bin26.fa_assembly.RAST.CDS.1362_mRNA and bin26.fa_assembly.RAST.CDS.837 and bin26.fa_assembly.RAST.CDS.1362
Subsystem: 9-decynoate biosynthesis

1. ATP:Sedoheptulose 7-phosphate 1-phosphotransferase, EC 2.7.1.11
   ATP + Sedoheptulose7-phosphate → ADP + H+ + Sedoheptulose 1,7-bisphosphate  (cytosol)
   Genes: bin26.fa_assembly.RAST.CDS.1643 and bin26.fa_assembly.RAST.CDS.1643_mRNA
Subsystem: sedoheptulose bisphosphate bypass

1. fatty-acid--CoA ligase (octadecenoate)
   ATP + CoA + octadecenoate → PPi + AMP + Octadecenoyl-CoA  (cytosol)
   Genes: bin26.fa_assembly.RAST.CDS.1303 and bin26.fa_assembly.RAST.CDS.1135_mRNA and bin26.fa_assembly.RAST.CDS.1135 and bin26.fa_assembly.RAST.CDS.1402_mRNA and bin26.fa_assembly.RAST.CDS.1304 and bin26.fa_assembly.RAST.CDS.1402 and bin26.fa_assembly.RAST.CDS.1303_mRNA and bin26.fa_assembly.RAST.CDS.1304_mRNA
Subsystem: Fatty acid activation

1. Nucleoside triphosphate pyrophosphorylase (dttp), EC 3.6.1.-
   H2O + TTP → PPi + 2 H+ + dTMP  (cytosol)
   Genes: bin26.fa_assembly.RAST.CDS.223_mRNA and bin26.fa_assembly.RAST.CDS.223
2. ATP aminohydrolase, EC 3.5.4.18
   H2O + ATP + H+ → NH3 + ITP  (cytosol)
Subsystem: Nucleotide Salvage Pathway

1. thiazole synthase, EC 2.8.1.10
   1-deoxy-D-xylulose5-phosphate + Iminoglycine + C-terminal Gly-NH-CH(2)-C(O)SH residue → 2 H2O + H+ + (2R,5Z)-4-methyl-5-[2-(phosphonatooxy)ethylidene]-2,5-dihydro-1,3-thiazole-2-carboxylate + C-terminal Gly-Gly residue  (cytosol)
   Genes: bin26.fa_assembly.RAST.CDS.1485 and bin26.fa_assembly.RAST.CDS.1485_mRNA
Subsystem: thiazole biosynthesis II (aerobic bacteria)

1. pyruvate:NAD+ 2-oxidoreductase (CoA-acetylating), EC 1.8.1.4, 1.2.1.-, 2.3.1.12, 1.2.4.1
   NAD + CoA + Pyruvate ⇌ NADH + CO2 + Acetyl-CoA  (cytosol)
   Genes: bin26.fa_assembly.RAST.CDS.986_mRNA and bin26.fa_assembly.RAST.CDS.986
Subsystem: pyruvate fermentation to acetate and lactate I

1. [c0], EC 1.8.98.4
   CoM-S-S-CoB + 2 Reduced-Factor-F420 + 2 Oxidizedferredoxin → 4 H+ + CoM + HTP + 2 Oxidized-Factor-F420 + 2 Reducedferredoxin  (cytosol)
   Genes: bin26.fa_assembly.RAST.CDS.1605 and bin26.fa_assembly.RAST.CDS.1516_mRNA and bin26.fa_assembly.RAST.CDS.1516 and bin26.fa_assembly.RAST.CDS.1605_mRNA
Subsystem: coenzyme B/coenzyme M regeneration III (coenzyme F420-dependent)

1. F(1)-ATPase, EC 3.6.3.14, 7.1.2.2
   ADP [cytosol] + Phosphate [cytosol] + 4 H+ [extracellular space] ⇌ H2O [cytosol] + ATP [cytosol] + 3 H+ [cytosol]
   Genes: bin26.fa_assembly.RAST.CDS.213_mRNA and bin26.fa_assembly.RAST.CDS.1869 and bin26.fa_assembly.RAST.CDS.1869_mRNA and bin26.fa_assembly.RAST.CDS.1067_mRNA and bin26.fa_assembly.RAST.CDS.1065_mRNA and bin26.fa_assembly.RAST.CDS.213 and bin26.fa_assembly.RAST.CDS.1067 and bin26.fa_assembly.RAST.CDS.1064_mRNA and bin26.fa_assembly.RAST.CDS.1065 and bin26.fa_assembly.RAST.CDS.1064
Subsystem: ATP biosynthesis

1. thiamin phosphate synthase, EC 2.5.1.3
   2 H+ + 4-Amino-2-methyl-5-diphosphomethylpyrimidine + (2R,5Z)-4-methyl-5-[2-(phosphonatooxy)ethylidene]-2,5-dihydro-1,3-thiazole-2-carboxylate → CO2 + PPi + Thiamine phosphate  (cytosol)
   Genes: bin26.fa_assembly.RAST.CDS.1483 and bin26.fa_assembly.RAST.CDS.1483_mRNA
Subsystem: thiamine diphosphate biosynthesis I (E. coli)

1. adenylyltransferase and sulfurtransferase MOCS3, EC 2.7.7.80
   PPi + Carboxyadenylated-MPT-synthases → ATP + MPT-Synthases [c0]  (cytosol)
   Genes: bin26.fa_assembly.RAST.CDS.744_mRNA and bin26.fa_assembly.RAST.CDS.744
Subsystem: molybdenum cofactor biosynthesis

1. [c0], EC 4.1.99.19
   NADPH + S-Adenosyl-L-methionine + L-Tyrosine → NADP + L-Methionine + p-Cresol + 5'-Deoxyadenosine + Iminoglycine  (cytosol)
   Genes: bin26.fa_assembly.RAST.CDS.1530 and bin26.fa_assembly.RAST.CDS.1530_mRNA
Subsystem: thiazole biosynthesis I (facultative anaerobic bacteria)

1. [c0], EC 1.17.7.3
   H2O + 1-Hydroxy-2-methyl-2-butenyl 4-diphosphate + Oxidized-flavodoxins ⇌ 2 H+ + 2-C-methyl-D-erythritol2-4-cyclodiphosphate + Reduced-flavodoxins  (cytosol)
   Genes: bin26.fa_assembly.RAST.CDS.1052_mRNA and bin26.fa_assembly.RAST.CDS.1052
Subsystem: methylerythritol phosphate pathway I

1. octanoyl:GcvH transferase, EC 2.3.1.181
   Octanoyl-ACP + Gcv-H ⇌ H+ + ACP + N(6)-octanoyl-L-lysine residue  (cytosol)
   Genes: bin26.fa_assembly.RAST.CDS.743_mRNA and bin26.fa_assembly.RAST.CDS.743
Subsystem: lipoate biosynthesis and incorporation III (Bacillus)

1. RXN-3443, EC 1.2.1.3
   H2O + NAD + Glyceraldehyde3-phosphate → NADH + 2 H+ + 3-Phosphoglycerate  (cytosol)
   Genes: bin26.fa_assembly.RAST.CDS.1572 and bin26.fa_assembly.RAST.CDS.1572_mRNA
Subsystem: Entner-Doudoroff pathway III (semi-phosphorylative)

1. NADPH-thioredoxin reductase, EC 1.8.1.9
   NADP + Red-Thioredoxin ⇌ NADPH + H+ + Ox-Thioredoxin  (cytosol)
   Genes: bin26.fa_assembly.RAST.CDS.1355 and bin26.fa_assembly.RAST.CDS.1355_mRNA
Subsystem: thioredoxin pathway

1. cysteine:[ThiI sulfur-carrier protein]-L-cysteine sulfurtransferase desulfurase
   L-Cysteine + Sulfur-Carrier-Proteins-ThiI → L-Alanine + C15812  (cytosol)
   Genes: bin26.fa_assembly.RAST.CDS.1950_mRNA and bin26.fa_assembly.RAST.CDS.1950 and bin26.fa_assembly.RAST.CDS.1026
Subsystem: thiazole component of thiamine diphosphate biosynthesis I

1. L-2-amino-3-oxobutanoate decarboxylation (spontaneous)
   H+ + L-2-Amino-acetoacetate → CO2 + Aminoacetone  (cytosol)
Subsystem: aminopropanol phosphate biosynthesis II

1. CO2 transporter via diffusion
   CO2 [extracellular space] ⇌ CO2 [cytosol]
Subsystem: Transport, Vacuolar

1. RXN-8243
   H2O2 + 2-Oxo-6-aminocaproate → H2O + CO2 + 5-Aminopentanoate  (cytosol)
Subsystem: L-lysine degradation VII

1. trans-hexaprenyltranstransferase, EC 2.5.1.-, 2.5.1.30
   all-trans-Hexaprenyl diphosphate + Isopentenyldiphosphate → PPi + H+ + all-trans-Heptaprenyl diphosphate  (cytosol)
Subsystem: Teichoic acid biosynthesis

1. Fatty acid biosynthesis (n-C18:0)
   16 NADPH + 15 H+ + Acetoacetyl-ACP + 7 Malonyl-acyl-carrierprotein- → 8 H2O + 16 NADP + 7 CO2 + 7 ACP + Octadecanoyl-ACP  (cytosol)
Subsystem: Fatty acid synthesis

1. succinyl-CoA:acetoacetate CoA-transferase, EC 2.8.3.5
   Succinate + Acetoacetyl-CoA → Succinyl-CoA + Acetoacetate  (cytosol)
Subsystem: Synthesis and degradation of ketone bodies

1. geranylgeranyl-diphosphate:isopentenyl-diphosphate transtransferase, EC 2.5.1.81
   Isopentenyldiphosphate + Geranylgeranyl diphosphate → pendp + PPi + H+  (cytosol)
Subsystem: ophiobolin F biosynthesis

1. PPTT, EC 2.5.1.33, 2.5.1.-
   Isopentenyldiphosphate + pendp → PPi + H+ + all-trans-Hexaprenyl diphosphate  (cytosol)
Subsystem: Quinone Biosynthesis